One subsystem of Leptolyngbya_sp.O-77 (paromita98/RECONSTRUCTION-OF-GENOME-SCALE-METABOLIC-MODEL), a genome-scale metabolic model of an organism or community that the file does not name: 4 reactions and 3 genes.

reaction | equation | compartment | EC | gene rule | PMID
L-Glutamate:ammonia ligase (ADP-forming) | NH3 + ATP + L-Glutamate → Phosphate + H+ + ADP + L-Glutamine | cytosol | 6.3.1.2 | NZ_AP017367_1_2859369_2857960 or NZ_AP017367_1_630445_631713 | -
L-Aspartate ammonia-lyase | L-Aspartate → NH3 + Fumarate | cytosol | 4.3.1.1 | NZ_AP017367_1_2391828_2390440 | -
glutamine synthetase, putative | NH3 + ATP + Undecaprenyl-diphospho-N-acetylmuramoyl-(N-acetylglucosamine)-L-alanyl-D-glutamyl-L-lysyl-D-alanyl-D-alanine → Phosphate + H+ + ADP + Undecaprenyl-diphospho-N-acetylmuramoyl-(N-acetylglucosamine)-L-alanyl-D-glutaminyl-L-lysyl-D-alanyl-D-alanine | cytosol | 6.3.1.2 | NZ_AP017367_1_2859369_2857960 or NZ_AP017367_1_630445_631713 | -
glutamine synthetase, putative | NH3 + ATP + Undecaprenyl-diphospho-N-acetylmuramoyl--N-acetylglucosamine-L-ala-D-glu-meso-2-6-diaminopimeloyl-D-ala-D-ala → Phosphate + H+ + ADP + Undecaprenyl-diphospho-N-acetylmuramoyl-(N-acetylglucosamine)-L-alanyl-D-glutaminyl-meso-2,6-diaminopimeloyl-D-alanyl-D-alanine | cytosol | 6.3.1.2 | NZ_AP017367_1_2859369_2857960 or NZ_AP017367_1_630445_631713 | -

Subsystem: L-aspartate degradation II (aerobic)